Vitamin B2 metabolism in Shigella dysenteriae Sd197
Subsystem of AGORA 1.03 Shigella dysenteriae Sd197, a genome-scale metabolic model of Shigella dysenteriae Sd197. It holds 15 reactions and 16 genes.

- D-ribulose 5-phosphate(2-) -> 3,4-dihydroxy-2-butanone 4-phosphate + Formate + H+ in the cytosol. 3,4-Dihydroxy-2-butanone-4-phosphate synthase (EC 4.1.99.12), encoded by 300267.13.peg.3852.
- 4-(1-D-Ribitylamino)-5-aminouracil + 3,4-dihydroxy-2-butanone 4-phosphate -> 6,7-Dimethyl-8-(1-D-ribityl)lumazine + 2 H2O + phosphate in the cytosol. riboflavin synthase (EC 2.5.1.78, 2.5.1.9), encoded by 300267.13.peg.368.
- 2 6,7-Dimethyl-8-(1-D-ribityl)lumazine -> 4-(1-D-Ribitylamino)-5-aminouracil + Riboflavin in the cytosol. riboflavin synthase (EC 2.5.1.9), encoded by 300267.13.peg.2271.
- H+ + NADH + Riboflavin -> NAD+ + Reduced riboflavin in the cytosol. flavin reductase (NAD) (EC 1.5.1.36, 1.5.1.41), encoded by g.231.peg.2683.
- ATP + Riboflavin -> ADP + FMN + H+ in the cytosol. Riboflavin Kinase (EC 2.7.1.26), encoded by 300267.13.peg.51.
- ATP + FMN + H+ -> FAD + Diphosphate in the cytosol. FMN Adenylyltransferase (EC 2.7.7.2), encoded by 300267.13.peg.51.
- 4 Fe2+ + 4 H+ + O2 -> 4 Fe3+ + 2 H2O in the cytosol. Ferroxidase (EC 1.16.3.1), encoded by g.231.peg.5025.
- GTP + 3 H2O -> 2,5-Diamino-6-hydroxy-4-(5-phosphoribosylamino)-pyrimidine + Formate + 2 H+ + Diphosphate in the cytosol. GTP cyclohydrolase II, encoded by g.231.peg.58.
- 2,5-Diamino-6-hydroxy-4-(5-phosphoribosylamino)-pyrimidine + H2O + H+ -> 5-Amino-6-(5-phosphoribosylamino)uracil + Ammonium in the cytosol. diaminohydroxyphosphoribosylaminopyrimidine deaminase, encoded by g.231.peg.2890 and g.231.peg.2890.
- 5-Amino-6-(5-phosphoribosylamino)uracil + H+ + NADPH -> 5-Amino-6-(5-phosphoribitylamino)uracil + NADP+ in the cytosol. 5-amino-6-(5-phosphoribosylamino)uracil reductase (EC 1.1.1.193), encoded by 300267.13.peg.369.
- 5-Amino-6-(5-phosphoribitylamino)uracil + H2O -> 4-(1-D-Ribitylamino)-5-aminouracil + phosphate in the cytosol. pyrimidine phosphatase (EC 3.1.3.-, 3.1.3.104), encoded by unknown gene.
- GTP + 3 H2O -> 2,5-Diamino-6-(ribosylamino)-4-(3H)-pyrimidinone 5-phosphate + Formate + 2 H+ + Diphosphate in the cytosol. GTP cyclohydrolase II (25drapp) (EC 3.5.4.25), encoded by 300267.13.peg.1603.
- 2,5-Diamino-6-(ribosylamino)-4-(3H)-pyrimidinone 5-phosphate + H2O + H+ -> 5-Amino-6-(5-phosphoribosylamino)uracil + Ammonium in the cytosol. diaminohydroxyphosphoribosylaminopryrimidine deaminase (25drapp) (EC 3.5.4.26), encoded by 300267.13.peg.369.
- ATP + GTP -> AMP + Guanosine 3-diphosphate 5-triphosphate + H+ in the cytosol. GTP diphosphokinase (EC 2.7.6.5), encoded by g.231.peg.2403 or g.231.peg.4349.
- H2O + NMN -> phosphate + N-Ribosylnicotinamide in the cytosol. 5-Nucleotidase (dTMP) (EC 3.1.3.35, 3.1.3.5, 3.1.3.89), encoded by (g.231.peg.4104 or g.231.peg.5771) or (g.231.peg.4667 or g.231.peg.4867).

Genes: 300267.13.peg.369, 300267.13.peg.3852, g.231.peg.2890, g.231.peg.5025, g.231.peg.2683, 300267.13.peg.51, g.231.peg.58, 300267.13.peg.1603, g.231.peg.2403, g.231.peg.4349, g.231.peg.4104, g.231.peg.5771, g.231.peg.4667, g.231.peg.4867, 300267.13.peg.368, 300267.13.peg.2271